Cardiolipin Biosynthesis CL(a-13:0/17:0/18:0/i-19:0) (SMP0224233)

Organism: Homo sapiens
Category: Metabolite Pathway / Metabolic

Description
Cardiolipin (CL) is an important component of the inner mitochondrial membrane where it constitutes about 20% of the total lipid composition. It is essential for the optimal function of numerous enzymes that are involved in mitochondrial energy metabolism (Wikipedia). Cardiolipin biosynthesis occurs mainly in the mitochondria, but there also exists an alternative synthesis route for CDP-diacylglycerol that takes place in the endoplasmic reticulum. This second route may supplement this pathway. All membrane-localized enzymes are coloured dark green in the image. First, dihydroxyacetone phosphate (or glycerone phosphate) from glycolysis is used by the cytosolic enzyme glycerol-3-phosphate dehydrogenase [NAD(+)] to synthesize sn-glycerol 3-phosphate. Second, the mitochondrial outer membrane enzyme glycerol-3-phosphate acyltransferase esterifies an acyl-group to the sn-1 position of sn-glycerol 3-phosphate to form 1-acyl-sn-glycerol 3-phosphate (lysophosphatidic acid or LPA). Third, the enzyme 1-acyl-sn-glycerol-3-phosphate acyltransferase converts LPA into phosphatidic acid (PA or 1,2-diacyl-sn-glycerol 3-phosphate) by esterifying an acyl-group to the sn-2 position of the glycerol backbone. PA is then transferred to the inner mitochondrial membrane to continue cardiolipin synthesis. Fourth, magnesium-dependent phosphatidate cytidylyltransferase catalyzes the conversion of PA into CDP-diacylglycerol. Fifth, CDP-diacylglycerol--glycerol-3-phosphate 3-phosphatidyltransferase synthesizes phosphatidylglycerophosphate (PGP). Sixth, phosphatidylglycerophosphatase and protein-tyrosine phosphatase dephosphorylates PGP to form phosphatidylglycerol (PG). Last, cardiolipin synthase catalyzes the synthesis of cardiolipin by transferring a phosphatidyl group from a second CDP-diacylglycerol to PG. It requires a divalent metal cation cofactor.

References
PMID 16678169, PMID 21173190, PMID 22409430, PMID 18238778, PMID 16460752, PMID 24549054, PMID 7772607, PMID 14702039, PMID 17974005